Pathway: Monobactam biosynthesis - Clostridium beijerinckii NCIMB 14988
KEGG pathway cbei00261
Organism: Clostridium beijerinckii NCIMB 14988 (Prokaryotes > Bacteria > Clostridia > Clostridium)
The steps and any description are KEGG's general ones. This genome's genes are matched to them by orthology.
Class: Metabolism > Biosynthesis of other secondary metabolites

[Reactions]
* L-Aspartate => 4-Phospho-L-aspartate. ATP + L-Aspartate <=> ADP + 4-Phospho-L-aspartate (R00480, EC 2.7.2.4). Catalysed by aspartate kinase: LF65_01337, LF65_04716.
* Sulfate => Adenylyl sulfate. ATP + Sulfate <=> Diphosphate + Adenylyl sulfate (R00529, EC 2.7.7.4). Catalysed by sulfate adenylyltransferase subunit 2: LF65_04696.
* Pyruvate + L-Aspartate 4-semialdehyde => (2S,4S)-4-Hydroxy-2,3,4,5-tetrahydrodipicolinate. L-Aspartate 4-semialdehyde + Pyruvate <=> (2S,4S)-4-Hydroxy-2,3,4,5-tetrahydrodipicolinate + H2O (R10147, EC 4.3.3.7). Catalysed by 4-hydroxy-tetrahydrodipicolinate synthase: LF65_01939, LF65_05326, LF65_05714.
* (2S,4S)-4-Hydroxy-2,3,4,5-tetrahydrodipicolinate => 2,3,4,5-Tetrahydrodipicolinate. 2,3,4,5-Tetrahydrodipicolinate + NAD+ + H2O <=> (2S,4S)-4-Hydroxy-2,3,4,5-tetrahydrodipicolinate + NADH + H+ (R04198, EC 1.17.1.8). Catalysed by 4-hydroxy-tetrahydrodipicolinate reductase: LF65_01938.
* (2S,4S)-4-Hydroxy-2,3,4,5-tetrahydrodipicolinate => 2,3,4,5-Tetrahydrodipicolinate. 2,3,4,5-Tetrahydrodipicolinate + NADP+ + H2O <=> (2S,4S)-4-Hydroxy-2,3,4,5-tetrahydrodipicolinate + NADPH + H+ (R04199, EC 1.17.1.8). Catalysed by 4-hydroxy-tetrahydrodipicolinate reductase: LF65_01938.

[Other genes on the map]
* LF65_00589: aspartate-semialdehyde dehydrogenase [K00133; EC 1.2.1.11]
* LF65_01940: aspartate-semialdehyde dehydrogenase [K00133; EC 1.2.1.11]
